A KEGG organism pathway
Organism: Salmonella enterica subsp. enterica serovar Typhimurium T000240 (Prokaryotes > Bacteria > Enterobacteria > Salmonella)
Genes are placed on KEGG's reference pathway by orthology. The organism may not use every step.

Reactions:
* 3-[(3aS,4S,5R,7aS)-5-Hydroxy-7a-methyl-1-oxooctahydro-1H-inden-4-yl]-3-oxopropanoyl-CoA => Acetyl-CoA + (3aS,4S,5R,7aS)-5-Hydroxy-7a-methyl-1-oxooctahydro-1H-indene-4-carboxyl-CoA. 3-[(3aS,4S,5R,7aS)-5-Hydroxy-7a-methyl-1-oxooctahydro-1H-inden-4-yl]-3-oxopropanoyl-CoA + CoA <=> (3aS,4S,5R,7aS)-5-Hydroxy-7a-methyl-1-oxooctahydro-1H-indene-4-carboxyl-CoA + Acetyl-CoA (R13479, EC 2.3.1.16). Catalysed by acetyl-CoA acyltransferase: fadI (STMDT12_C24110), fadA (STMDT12_C41320).
* 9-Carboxy-6-methyl-3,7-dioxononanoyl-CoA => Acetyl-CoA + 7-Carboxy-4-methyl-5-oxoheptanoyl-CoA. 9-Carboxy-6-methyl-3,7-dioxononanoyl-CoA + CoA <=> 7-Carboxy-4-methyl-5-oxoheptanoyl-CoA + Acetyl-CoA (R13483, EC 2.3.1.16). Catalysed by acetyl-CoA acyltransferase: fadI, fadA.
* 3,24-Dioxocholest-4-en-26-oyl-CoA => Propanoyl-CoA + 3-Oxochol-4-en-24-oyl-CoA. 3,24-Dioxocholest-4-en-26-oyl-CoA + CoA <=> 3-Oxochol-4-en-24-oyl-CoA + Propanoyl-CoA (R13467, EC 2.3.1.16). Catalysed by acetyl-CoA acyltransferase: fadI, fadA.
* 3,22-Dioxochol-4-en-24-oyl-CoA => Acetyl-CoA + 3-Oxopregnene-20-carboxyl-CoA. 3,22-Dioxochol-4-en-24-oyl-CoA + CoA <=> 3-Oxopregnene-20-carboxyl-CoA + Acetyl-CoA (R13471, EC 2.3.1.16). Catalysed by acetyl-CoA acyltransferase: fadI, fadA.

Name of this pathway: Steroid degradation - Salmonella enterica subsp. enterica serovar Typhimurium T000240
KEGG pathway sem00984
Class: Metabolism > Xenobiotics biodegradation and metabolism
